Achromobacter xylosoxidans GCF_002192695.1 (cristalzucsd/Achromobacter_xylosoxidans): Citric Acid Cycle
Organism: Achromobacter xylosoxidans
9 reactions and 22 genes.
The model file names no subsystems; reactions are grouped by the subsystem or pathway that their identifiers have in BiGG, VMH, KEGG or MetaCyc, so a group may be only a fragment of its pathway.

- Fumarate + H2O <=> L-Malate in the cytoplasm. Fumarase (EC 4.2.1.2), encoded by G_WP_054457515__46__1 or G_WP_054457515__46__1 or G_WP_054457515__46__1.
- NAD+ + L-Malate <=> H+ + Oxaloacetate + NADH in the cytoplasm. Malate dehydrogenase (EC 1.1.1.37, 1.1.1.299), encoded by G_WP_088138107__46__1 or G_WP_088139105__46__1 or G_WP_088139488__46__1 or G_WP_088141379__46__1.
- Acetyl-CoA + H2O + Oxaloacetate => H+ + Citrate + CoA in the cytoplasm. Citrate synthase (EC 2.3.3.16, 2.3.3.1, 2.3.3.3), encoded by G_WP_059375329__46__1.
- Citrate <=> H2O + Cis-Aconitate in the cytoplasm. Aconitase (half-reaction A, Citrate hydro-lyase) (EC 4.2.1.3), encoded by G_WP_088141636__46__1 or G_WP_088141624__46__1 or G_WP_088142418__46__1.
- H2O + Cis-Aconitate <=> Isocitrate in the cytoplasm. Aconitase (half-reaction B, Isocitrate hydro-lyase) (EC 4.2.1.3), encoded by G_WP_088141636__46__1 or G_WP_088141624__46__1 or G_WP_088142418__46__1.
- NADP+ + Isocitrate <=> 2-Oxoglutarate + NADPH + CO2 in the cytoplasm. Isocitrate dehydrogenase (NADP) (EC 1.1.1.42), encoded by G_WP_088140445__46__1 or G_WP_013391875__46__1.
- 2-Oxoglutarate + NAD+ + CoA => NADH + CO2 + Succinyl-CoA in the cytoplasm. 2-Oxogluterate dehydrogenase (EC 1.2.1.52, 2.3.1.61, 1.8.1.4, 1.2.4.2), encoded by G_WP_088139115__46__1 or G_WP_088139116__46__1 or (G_WP_088139117__46__1 and G_WP_088140006__46__1 and G_WP_088140083__46__1 and G_WP_088140729__46__1 and G_WP_088143072__46__1).
- ATP + Succinate + CoA <=> ADP + Phosphate + Succinyl-CoA in the cytoplasm. Succinyl-CoA synthetase (ADP-forming) (EC 6.2.1.5), encoded by G_WP_013392544__46__1 and G_WP_013392545__46__1.
- Fumarate + 2-Demethylmenaquinol 8 => 2-Demethylmenaquinone 8 + Succinate in the cytoplasm. Fumarate reductase (EC 1.3.99.1), encoded by G_WP_088143100__46__1 or G_WP_088138064__46__1 or G_WP_088138064__46__1.